AGORA2 Escherichia coli KTE138: Glyoxylate and dicarboxylate metabolism
Organism: Escherichia coli KTE138
21 reactions and 42 genes.

1. 2-Hydroxy-3-oxoadipate glyoxylate-lyase (carboxylating)
   2-Hydroxy-3-oxoadipate + CO2 <-> 2-Oxoglutarate + glyoxylate + H+  (cytosol)
   Genes: WK1_RS10495

2. glyoxalate carboligase, EC 4.1.1.47
   2 glyoxylate + H+ -> 2-Hydroxy-3-oxopropanoate + CO2  (cytosol)
   Genes: WK1_RS19320 or WP_001676374.1

3. hydroxypyruvate isomerase, EC 5.3.1.22
   3-hydroxypyruvate <-> 2-Hydroxy-3-oxopropanoate  (cytosol)
   Genes: WK1_RS19315 or WP_001676375.1 or WK1_RS08320

4. tartronate semialdehyde reductase irreversible
   2-Hydroxy-3-oxopropanoate + H+ + NADH -> D-glycerate + NAD+  (cytosol)
   Genes: (WP_001303675.1 or WK1_RS06210 or WP_000765839.1 or WK1_RS19310) or (WK1_RS06210 or WP_001303675.1 or WK1_RS19310 or WP_000765839.1)

5. Glycerate Kinase, EC 2.7.1.165, 2.7.1.31
   ATP + D-glycerate -> D-Glycerate 2-phosphate + ADP + H+  (cytosol)
   Genes: WK1_RS09815 or WK1_RS13485 or WP_000789751.1

6. tartronate semialdehyde reductase, NADP, EC 1.1.1.60
   2-Hydroxy-3-oxopropanoate + H+ + NADPH <-> D-glycerate + NADP+  (cytosol)
   Genes: (WP_000765839.1 or WK1_RS19310 or WP_001303675.1 or WK1_RS06210) or (WK1_RS19310 or WP_000765839.1 or WK1_RS06210 or WP_001303675.1)

7. Glyoxylate Oxidase
   glyoxylate + H2O + NAD+ -> 2 H+ + NADH + oxalate(2-)  (cytosol)
   Genes: WP_000183978.1 or WP_000115947.1 or WP_001075711.1 or WP_000153502.1

8. Glyoxylate synthase, reversible, EC 2.3.3.9
   CoA + H+ + L-malate <-> Acetyl-CoA + glyoxylate + H2O  (cytosol)
   Genes: 1169388.3.3049_45.peg or 1169388.3.4105_44.peg

9. Formate Dehydrogenase, EC 1.2.1.2
   Formate + NAD+ -> CO2 + NADH  (cytosol)
   Genes: WK1_RS14155 or (WK1_RS14170 or WK1_RS14165) or WK1_RS14160 or WK1_RS14030 or (WK1_RS02430 or WK1_RS02425) or WK1_RS02440 or WK1_RS02435 or WK1_RS02420

10. Formamide hydro-lyase
   Formamide <-> hydrogen cyanide + H2O  (cytosol)
   Genes: WP_001199390.1

11. Glycolaldehyde dehydrogenase, EC 1.2.1.21
   glycolaldehyde + H2O + NAD+ <-> glycolate + 2 H+ + NADH  (cytosol)
   Genes: WK1_RS14450

12. Glycolate oxidase, EC 1.1.3.15
   glycolate + O2 -> glyoxylate + Hydrogen peroxide  (cytosol)
   Genes: WP_000026117.1 or (WK1_RS06915 and unknown gene)

13. Glycolate oxidase, EC 1.1.3.15
   glycolate + Ubiquinone-8 -> glyoxylate + Ubiquinol-8  (cytosol)
   Genes: WK1_RS06920 and WK1_RS06925 and WK1_RS06915

14. Glycolate oxidase, EC 1.1.3.15
   glycolate + Menaquinone 8 -> glyoxylate + Menaquinol 8  (cytosol)
   Genes: WK1_RS06925 and WK1_RS06915 and WK1_RS06920

15. Glycolate oxidase, EC 1.1.3.15
   2-Demethylmenaquinone 8 + glycolate -> 2-Demethylmenaquinol 8 + glyoxylate  (cytosol)
   Genes: WK1_RS06925 and WK1_RS06915 and WK1_RS06920

16. lacaldehyde reductase (S-propane-1,2-diol forming), EC 1.1.1.77
   H+ + (S)-lactaldehyde + NADH <-> (S)-propane-1,2-diol + NAD+  (cytosol)
   Genes: (WK1_RS07995 or WP_000013588.1) or (WP_000013588.1 or WK1_RS07995)

17. Phosphoglycolate Phosphatase, EC 3.1.3.18
   2-phosphonatoglycolate(3-) + H2O -> glycolate + phosphate  (cytosol)
   Genes: WP_000032688.1 or WK1_RS05035

18. (R,R)-tartrate carboxy-lyase (D-glycerate-forming), irreversible
   H+ + L-tartrate -> CO2 + D-glycerate  (cytosol)
   Genes: WK1_RS12680 and WK1_RS12680

19. L(+)-tartrate dehydratase, EC 4.2.1.32
   L-tartrate -> H2O + Oxaloacetate  (cytosol)
   Genes: WK1_RS06515 or WK1_RS06520

20. tartrate dehydrogenase, EC 1.1.1.93
   NAD+ + L-tartrate <-> H+ + NADH + Oxaloglycolate  (cytosol)
   Genes: (WK1_RS12680 and WK1_RS12680) or WK1_RS12680

21. meso-Tartaric acid:NAD+ oxidoreductase, EC 1.1.1.93
   NAD+ + meso-Tartrate <-> H+ + NADH + Oxaloglycolate  (cytosol)
   Genes: (WK1_RS12680 and WK1_RS12680) or WK1_RS12680